One subsystem of 2014_05_09_dde_model (marichards/methanococcus), a genome-scale metabolic model of an organism or community that the file does not name: 3 reactions and 1 gene.
The model file names no subsystems; reactions are grouped by the subsystem or pathway that their identifiers have in BiGG, VMH, KEGG or MetaCyc, so a group may be only a fragment of its pathway.

- 2-Oxoglutarate + L-Leucine <=> L-Glutamate + 4MOP in the cytosol. L-Leucine:2-oxoglutarate aminotransferase (EC 2.6.1.42, 2.6.1.6, 2.6.1.67), encoded by mmp0132.
- 2-Oxoglutarate + L-Isoleucine <=> L-Glutamate + 3MOP in the cytosol. L-Isoleucine:2-oxoglutarate aminotransferase (EC 2.6.1.42), encoded by mmp0132.
- 2-Oxoglutarate + L-Valine <=> 3-Methyl-2-oxobutanoate + L-Glutamate in the cytosol. L-Valine:2-oxoglutarate aminotransferase (EC 2.6.1.42, 2.6.1.6), encoded by mmp0132.

Subsystem: Valine, leucine and isoleucine degradation